One subsystem of ccme_p (ZOROLOLO/Chroococcidiopsis_GEM), a genome-scale metabolic model of an organism or community that the file does not name: 21 reactions and 5 genes.

reaction | equation | compartment | EC | gene rule | PMID
L-tyrosine carboxy-lyase (tyramine-forming) | H+ + L-Tyrosine => CO2 + Tyramine | cytosol | 4.1.1.28, 4.1.1.105 | NZ_CP083762_1_366 | -
Tyramine:oxygen oxidoreductase(deaminating)(flavin-containing) | H2O + O2 + Tyramine => H2O2 + NH3 + 4-Hydroxyphenylacetaldehyde | cytosol | 1.4.3.4 | NZ_CP083761_1_1867 or NZ_CP083761_1_2354 or NZ_CP083761_1_3614 | -
4-Hydroxyphenylacetaldehyde:NAD+ oxidoreductase | H2O + NAD + 4-Hydroxyphenylacetaldehyde <=> 2 H+ + NADH + 4-Hydroxyphenylacetate | cytosol | 1.2.1.5 | NZ_CP083761_1_3811 | -
3,4-Dihydroxy-L-phenylalanine carboxy-lyase | H+ + L-Dopa => CO2 + Dopamine | cytosol | 4.1.1.28, 4.1.1.105 | NZ_CP083762_1_366 | -
4-(2-Aminoethyl)-1,2-benzenediol:oxygen oxidoreductase(deaminating)(flavin-containing) | H2O + O2 + Dopamine => H2O2 + NH3 + Protocatechuatealdehyde | cytosol | 1.4.3.4 | NZ_CP083761_1_1867 or NZ_CP083761_1_2354 or NZ_CP083761_1_3614 | -
Tryptamine:oxygen oxidoreductase(deaminating)(flavin-containing) | H2O + O2 + Tryptamine => H2O2 + NH3 + Indoleacetaldehyde | cytosol | 1.4.3.4 | NZ_CP083761_1_1867 or NZ_CP083761_1_2354 or NZ_CP083761_1_3614 | -
Aminoacetone:oxygen oxidoreductase(deaminating)(flavin-containing) | H2O + O2 + Aminoacetone => H2O2 + NH3 + 2-Oxopropanal | cytosol | 1.4.3.4 | NZ_CP083761_1_1867 or NZ_CP083761_1_2354 or NZ_CP083761_1_3614 | -
4-[(1R)-2-Amino-1-hydroxyethyl]-1,2-benzenediol:oxygen oxidoreductase(deaminating)(flavin-containing) | H2O + O2 + Arterenol => H2O2 + NH3 + 3,4-Dihydroxymandelaldehyde | cytosol | 1.4.3.4 | NZ_CP083761_1_1867 or NZ_CP083761_1_2354 or NZ_CP083761_1_3614 | -
Phenethylamine:oxygen oxidoreductase (deaminating) | H2O + O2 + Phenethylamine => H2O2 + NH3 + alpha-Tolualdehyde | cytosol | 1.4.3.4 | NZ_CP083761_1_1867 or NZ_CP083761_1_2354 or NZ_CP083761_1_3614 | -
5-Hydroxytryptamine:oxygen oxidoreductase(deaminating)(flavin-containing) | H2O + O2 + Serotonin => H2O2 + NH3 + 5-Hydroxyindoleacetaldehyde | cytosol | 1.4.3.4 | NZ_CP083761_1_1867 or NZ_CP083761_1_2354 or NZ_CP083761_1_3614 | -
4-[(1R)-1-Hydroxy-2-(methylamino)ethyl]-1,2-benzenediol:oxygen oxidoreductase(deaminating)(flavin-containing) | H2O + O2 + L-Adrenaline => H2O2 + 3,4-Dihydroxymandelaldehyde + Methanamine | cytosol | 1.4.3.4 | NZ_CP083761_1_1867 or NZ_CP083761_1_2354 or NZ_CP083761_1_3614 | -
N-Acetylputrescine:oxygen oxidoreductase(deaminating)(flavin-containing) | H2O + O2 + N-Acetylputrescine => H2O2 + NH3 + N4-Acetylaminobutanal | cytosol | 1.4.3.4 | NZ_CP083761_1_1867 or NZ_CP083761_1_2354 or NZ_CP083761_1_3614 | -
N-Methylhistamine:oxygen oxidoreductase (deaminating) (copper-containing) | H2O + O2 + 3-Methylhistamine => H2O2 + NH3 + Methylimidazoleacetaldehyde | cytosol | 1.4.3.4 | NZ_CP083761_1_1867 or NZ_CP083761_1_2354 or NZ_CP083761_1_3614 | -
3-Methoxytyramine:oxygen oxidoreductase (deaminating) (copper-containing) | H2O + O2 + 3-Methoxytyramine => H2O2 + NH3 + 3-Methoxy-4-hydroxyphenylacetaldehyde | cytosol | 1.4.3.4 | NZ_CP083761_1_1867 or NZ_CP083761_1_2354 or NZ_CP083761_1_3614 | -
L-Normetanephrine:oxygen oxidoreductase (deaminating) (copper-containing) | H2O + O2 + L-Normetanephrine => H2O2 + NH3 + 3-Methoxy-4-hydroxyphenylglycolaldehyde | cytosol | 1.4.3.4 | NZ_CP083761_1_1867 or NZ_CP083761_1_2354 or NZ_CP083761_1_3614 | -
L-Metanephrine:oxygen oxidoreductase (deaminating) (flavin-containing) | H2O + O2 + L-Metanephrine => H2O2 + Methanamine + 3-Methoxy-4-hydroxyphenylglycolaldehyde | cytosol | 1.4.3.4 | NZ_CP083761_1_1867 or NZ_CP083761_1_2354 or NZ_CP083761_1_3614 | -
3-Hydroxykynurenamine:oxygen oxidoreductase(deaminating)(flavin-containing) | O2 + 3-Hydroxykynurenamine => H2O2 + NH3 + Quinoline-4,8-diol | cytosol | 1.4.3.4 | NZ_CP083761_1_1867 or NZ_CP083761_1_2354 or NZ_CP083761_1_3614 | -
5-Hydroxykynurenamine:oxygen oxidoreductase(deaminating)(flavin-containing) | O2 + 5-Hydroxykynurenamine => H2O2 + NH3 + Quinoline-4,6-diol | cytosol | 1.4.3.4 | NZ_CP083761_1_1867 or NZ_CP083761_1_2354 or NZ_CP083761_1_3614 | -
didemethylcitalopram:oxygen oxidoreductase(deaminating)(flavin-containing) | H2O + O2 + Didemethylcitalopram => H2O2 + NH3 + Citalopram aldehyde | cytosol | 1.4.3.4 | NZ_CP083761_1_1867 or NZ_CP083761_1_2354 or NZ_CP083761_1_3614 | -
Citalopram:oxygen oxidoreductase(deaminating)(flavin-containing) | H2O + O2 + Citalopram => H2O2 + Citalopram aldehyde + (CH3)2NH | cytosol | 1.4.3.4 | NZ_CP083761_1_1867 or NZ_CP083761_1_2354 or NZ_CP083761_1_3614 | -
Demethylcitalopram:oxygen oxidoreductase(deaminating)(flavin-containing) | H2O + O2 + Demethylcitalopram => H2O2 + Methanamine + Citalopram aldehyde | cytosol | 1.4.3.4 | NZ_CP083761_1_1867 or NZ_CP083761_1_2354 or NZ_CP083761_1_3614 | -

Genes: NZ_CP083762_1_366, NZ_CP083761_1_1867, NZ_CP083761_1_2354, NZ_CP083761_1_3614, NZ_CP083761_1_3811

Subsystem: TYR-DEG-4HPAC